A KEGG organism pathway
Organism: Geobacter sulfurreducens KN400 (Prokaryotes > Bacteria > Thermodesulfobacteriota > Geobacter)
The steps and any description are KEGG's general ones. This genome's genes are matched to them by orthology.

Interactions and regulation (reference wiring, genes placed by orthology):
Cobamide coenzyme binds KN400_1601 [MMAA].

Genes:
KN400_1601: protein kinase, ArgK family, putative [K07588; EC 3.6.5.-]
metH (KN400_2864): 5-methyltetrahydrofolate--homocysteine S-methyltransferase, cobalamin-dependent [K00548; EC 2.1.1.13]

The pathway described above: Cobalamin transport and metabolism - Geobacter sulfurreducens KN400
KEGG pathway gsk04980
Class: Organismal Systems > Digestive system
